Organism: Saccharomyces cerevisiae S288C
Source: YMDB

Metabolites
Coenzyme A; Glycerol 3-phosphate; Pyrophosphate; LPA(16:0/0:0); Cytidine triphosphate; Palmityl-CoA; Dihydroxyacetone phosphate; Cytidine monophosphate; NADPH; NADP; hexadec-2-enoyl-CoA; palmitoyl-CoA; hydron; water; phosphate; PA(16:0/16:1(9Z)); CL(12:0/14:1(11Z)/14:1(11Z)/24:1(11Z)); 1-MLCL(0:0/16:0/16:0/16:0); 2-MLCL(16:0/16:0/16:0/0:0); CDP-DG(12:0/14:1(11Z)); CDP-DG(14:1(11Z)/24:1(11Z)); PA(12:0/14:1(11Z)); PGP(16:0/16:0); PG(16:0/16:0); Glycerone phosphate

Pathway: Cardiolipin Biosynthesis CL(12:0/14:1(11Z)/14:1(11Z)/24:1(11Z)) (PW006365)